Genome-scale model of Yarrowia lipolytica W29 (Wheeldon-Lab/iyali26_gem): Transport, envelope
Organism: Yarrowia lipolytica
24 reactions and 1 gene.

reaction | equation | compartment | EC | gene rule | PMID
(1-3)-beta-D-glucan transport | (1-3)-beta-D-glucan [endosome] <-> (1-3)-beta-D-glucan [cytoplasm] | several | - | - | -
choline transport | choline [endosome] <-> choline [cytoplasm] | several | - | - | -
ergosterol transport | ergosterol [cytoplasm] <-> ergosterol [endosome] | several | - | - | -
zymosterol transport | zymosterol [endosome] <-> zymosterol [cytoplasm] | several | - | - | -
ATP transport, cytoplasm-cell envelope | ATP [cytoplasm] <-> ATP [endosome] | several | - | - | -
ADP transport, cytoplasm-cell envelope | ADP [cytoplasm] <-> ADP [endosome] | several | - | - | -
H+ transport, cytoplasm-cell envelope | H+_p+1 [cytoplasm] <-> H+_p+1 [endosome] | several | - | - | -
H2O transport, cytoplasm-cell envelope | H2O [cytoplasm] <-> H2O [endosome] | several | - | - | -
phosphate transport, cytoplasm-cell envelope | phosphate [cytoplasm] <-> phosphate [endosome] | several | - | - | -
sn-glycero-3-phosphocholine transport, cell envelope-cytoplasm | sn-glycero-3-phosphocholine [endosome] <-> sn-glycero-3-phosphocholine [cytoplasm] | several | - | - | -
1-(sn-glycero-3-phospho)-1D-myo-inositol transport, cell envelope-cytoplasm | 1-(sn-glycero-3-phospho)-1D-myo-inositol [endosome] <-> 1-(sn-glycero-3-phospho)-1D-myo-inositol [cytoplasm] | several | - | - | -
palmitate transport, cell envelope-cytoplasm | palmitate [endosome] <-> palmitate [cytoplasm] | several | - | - | -
palmitoleate transport, cell envelope-cytoplasm | palmitoleate [endosome] <-> palmitoleate [cytoplasm] | several | - | - | -
stearate transport, cell envelope-cytoplasm | stearate [endosome] <-> stearate [cytoplasm] | several | - | - | -
oleate transport, cell envelope-cytoplasm | oleate [endosome] <-> oleate [cytoplasm] | several | - | - | -
icosanoyl-CoA transport, cell envelope-cytoplasm | icosanoyl-CoA [endosome] <-> icosanoyl-CoA [cytoplasm] | several | - | - | -
docosanoyl-CoA transport, cell envelope-cytoplasm | docosanoyl-CoA [endosome] <-> docosanoyl-CoA [cytoplasm] | several | - | - | -
tetracosanoyl-CoA transport, cell envelope-cytoplasm | tetracosanoyl-CoA [endosome] <-> tetracosanoyl-CoA [cytoplasm] | several | - | - | -
hexacosanoyl-CoA transport, cell envelope-cytoplasm | hexacosanoyl-CoA [endosome] <-> hexacosanoyl-CoA [cytoplasm] | several | - | - | -
1-phosphatidyl-1D-myo-inositol 4,5-bisphosphate transport, cell envelope-cytoplasm | 1-phosphatidyl-1D-myo-inositol 4,5-bisphosphate [endosome] <-> 1-phosphatidyl-1D-myo-inositol 4,5-bisphosphate [cytoplasm] | several | - | - | -
1-phosphatidyl-1D-myo-inositol 4-phosphate transport, cell envelope-cytoplasm | 1-phosphatidyl-1D-myo-inositol 4-phosphate [endosome] <-> 1-phosphatidyl-1D-myo-inositol 4-phosphate [cytoplasm] | several | - | - | -
phosphatidylcholine transport | phosphatidylcholine [cytoplasm] <-> phosphatidylcholine [endosome] | several | 7.6.2.1 | YALI1_C00694g [YALI1C00694g] | -
phosphatidylethanolamine transport | phosphatidylethanolamine [cytoplasm] <-> phosphatidylethanolamine [endosome] | several | 7.6.2.1 | YALI1_C00694g [YALI1C00694g] | -
phosphatidyl-L-serine transport | phosphatidyl-L-serine [cytoplasm] <-> 1-acylglycerophosphoethanolamine [endosome] | several | 7.6.2.1 | YALI1_C00694g [YALI1C00694g] | -